One subsystem of bg11-EX_photon_e478.046-treatment_0h_30Context_Model (extrevaro/e-merlin), a genome-scale metabolic model of an organism or community that the file does not name: 5 reactions and 7 genes.
The model file names no subsystems; reactions are grouped by the subsystem or pathway that their identifiers have in BiGG, VMH, KEGG or MetaCyc, so a group may be only a fragment of its pathway.

- H2O + L-Glutamine => L-Glutamate + Ammonium in the cytosol. Glutaminase (EC 1.4.1.13, 1.4.7.1, 3.5.1.2), encoded by SGL_RS09060.
- H+ + L-Glutamate => CO2 + 4-Aminobutanoate in the cytosol. Glutamate Decarboxylase (EC 4.1.1.15), encoded by SGL_RS04385.
- H2O + NADP+ + L-Glutamate <=> H+ + NADPH + 2-Oxoglutarate + Ammonium in the cytosol. Glutamate dehydrogenase (NADP) (EC 1.4.1.13, 1.4.1.3, 1.4.1.4), encoded by SGL_RS16330.
- H+ + NADH + 2-Oxoglutarate + L-Glutamine => NAD+ + 2 L-Glutamate in the cytosol. Glutamate synthase  NADH2 (EC 1.4.1.14), encoded by SGL_RS02895 and SGL_RS04160.
- ATP C10H12N5O13P3 + L-Glutamate + Ammonium => ADP C10H12N5O10P2 + H+ + Phosphate + L-Glutamine in the cytosol. Glutamine synthetase (EC 6.3.1.2), encoded by SGL_RS04340 or SGL_RS11925.

Genes: SGL_RS09060, SGL_RS04385, SGL_RS16330, SGL_RS02895, SGL_RS04160, SGL_RS04340, SGL_RS11925

Subsystem: Glutamate metabolism